One subsystem of Path2Models BMID000000140680, a genome-scale metabolic model of Porphyromonas gingivalis (strain TDC60): 2 reactions and 4 genes.
The model assigns no subsystems; reactions are grouped by the KEGG pathway of their KEGG reaction, so a group may be only a fragment of its pathway. Arrows are two-way because the pipeline did not curate directions.

1. (R)-Pantoate:beta-alanine ligase (AMP-forming), EC 6.3.2.1
   H(+) + diphosphate(3-) + AMP + (R)-pantothenate <-> beta-alanine zwitterion + ATP + (R)-pantoate  (intracellular)
   Genes: PGTDC60_1594 or MetaCyc_GJTB_1636_MONOMER

2. L-aspartate 1-carboxy-lyase (beta-alanine-forming), EC 4.1.1.11, 4.1.1.15
   H(+) + L-aspartate(1-) <-> CO(2) + beta-alanine zwitterion  (intracellular)
   Genes: PGTDC60_1101 or MetaCyc_GJTB_1125_MONOMER

Genes: PGTDC60_1594, MetaCyc_GJTB_1636_MONOMER, PGTDC60_1101, MetaCyc_GJTB_1125_MONOMER

Subsystem: beta-Alanine metabolism